A KEGG organism pathway
Organism: Qipengyuania spongiae (Prokaryotes > Bacteria > Alphaproteobacteria > Qipengyuania) (part 4 of 6)
The steps and any description are KEGG's general ones. This genome's genes are matched to them by orthology.

## Reaction sequence 62
5. 2-Polyprenyl-6-hydroxyphenol <=> 2-Polyprenyl-6-methoxyphenol. 2-Polyprenyl-6-hydroxyphenol + S-Adenosyl-L-methionine <=> 2-Polyprenyl-6-methoxyphenol + S-Adenosyl-L-homocysteine (R08769, EC 2.1.1.222). Catalysed by 2-polyprenyl-6-hydroxyphenyl methylase / 3-demethylubiquinone-9 3-methyltransferase: ubiG (L1F33_01660).
6. 2-Polyprenyl-6-methoxyphenol <=> 2-Methoxy-6-all-trans-polyprenyl-1,4-benzoquinol. 2-Polyprenyl-6-methoxyphenol + Oxygen <=> 2-Methoxy-6-all-trans-polyprenyl-1,4-benzoquinol + H2O (R12658, EC 1.14.13.-). Catalysed by 2-octaprenyl-6-methoxyphenol hydroxylase: L1F33_06920.
7. 2-Methoxy-6-all-trans-polyprenyl-1,4-benzoquinol <=> 5-Methoxy-2-methyl-3-(all-trans-polyprenyl)benzene-1,4-diol. S-Adenosyl-L-methionine + 2-Methoxy-6-all-trans-polyprenyl-1,4-benzoquinol <=> S-Adenosyl-L-homocysteine + 5-Methoxy-2-methyl-3-(all-trans-polyprenyl)benzene-1,4-diol (R09737, EC 2.1.1.201). Catalysed by demethylmenaquinone methyltransferase / 2-methoxy-6-polyprenyl-1,4-benzoquinol methylase: L1F33_14345.
8. 5-Methoxy-2-methyl-3-(all-trans-polyprenyl)benzene-1,4-diol <=> 3-Demethylubiquinol. 5-Methoxy-2-methyl-3-(all-trans-polyprenyl)benzene-1,4-diol + Reduced acceptor + Oxygen <=> 3-Demethylubiquinol + Acceptor + H2O (R12067, EC 1.14.99.60). Catalysed by 3-demethoxyubiquinol 3-hydroxylase: L1F33_03535.
9. 3-Demethylubiquinol <=> Ubiquinol. S-Adenosyl-L-methionine + 3-Demethylubiquinol <=> S-Adenosyl-L-homocysteine + Ubiquinol (R12657, EC 2.1.1.64). Catalysed by 2-polyprenyl-6-hydroxyphenyl methylase / 3-demethylubiquinone-9 3-methyltransferase: ubiG.

## Reaction sequence 63 (genes listed for only part of it)
1. L-Glutamyl-tRNA(Glu) <=> (S)-4-Amino-5-oxopentanoate. Reaction R04109. No gene is listed for this step.
2. (S)-4-Amino-5-oxopentanoate <=> 5-Aminolevulinate. Reaction R02272. No gene is listed for this step.
3. 5-Aminolevulinate <=> Porphobilinogen. Reaction R00036 (hemB), as in step 4 of reaction sequence 55.
4. Porphobilinogen <=> Hydroxymethylbilane. Reaction R00084 (hemC), as in step 5 of reaction sequence 55.
5. Hydroxymethylbilane <=> Uroporphyrinogen III. Reaction R03165 (L1F33_06910), as in step 6 of reaction sequence 55.
6. Uroporphyrinogen III <=> Precorrin 2. 2 S-Adenosyl-L-methionine + Uroporphyrinogen III <=> 2 S-Adenosyl-L-homocysteine + Precorrin 2 (R03194, EC 2.1.1.107). Catalysed by uroporphyrin-III C-methyltransferase / precorrin-2 dehydrogenase / sirohydrochlorin ferrochelatase: cysG (L1F33_04885).
7. Precorrin 2 <=> Sirohydrochlorin. Precorrin 2 + NAD+ <=> Sirohydrochlorin + NADH + H+ (R03947, EC 1.3.1.76). Catalysed by uroporphyrin-III C-methyltransferase / precorrin-2 dehydrogenase / sirohydrochlorin ferrochelatase: cysG.
8. Sirohydrochlorin <=> Siroheme. Siroheme + 2 H+ <=> Fe2+ + Sirohydrochlorin (R02864, EC 4.99.1.4). Catalysed by uroporphyrin-III C-methyltransferase / precorrin-2 dehydrogenase / sirohydrochlorin ferrochelatase: cysG.

## Reaction sequence 64 (genes listed for only part of it)
1. L-Tryptophan <=> L-Formylkynurenine. L-Tryptophan + Oxygen <=> L-Formylkynurenine (R00678, EC 1.13.11.11). Catalysed by tryptophan 2,3-dioxygenase: L1F33_04120.
2. L-Formylkynurenine <=> L-Kynurenine. L-Formylkynurenine + H2O <=> Formate + L-Kynurenine (R01959, EC 3.5.1.9). Catalysed by arylformamidase: kynB (L1F33_04125).
3. L-Kynurenine <=> 3-Hydroxy-L-kynurenine. Reaction R01960. No gene is listed for this step.
4. 3-Hydroxy-L-kynurenine <=> 3-Hydroxyanthranilate. 3-Hydroxy-L-kynurenine + H2O <=> 3-Hydroxyanthranilate + L-Alanine (R02668, EC 3.7.1.3). Catalysed by kynureninase: kynU (L1F33_04130).
5. 3-Hydroxyanthranilate <=> 2-Amino-3-carboxymuconate semialdehyde. Reaction R02665. No gene is listed for this step.
6. 2-Amino-3-carboxymuconate semialdehyde <=> Quinolinate. Quinolinate + H2O <=> 2-Amino-3-carboxymuconate semialdehyde (R04293). Non-enzymatic.
7. Quinolinate <=> Nicotinate D-ribonucleotide. Reaction R03348 (nadC), as in step 3 of reaction sequence 21.
8. Nicotinate D-ribonucleotide <=> Deamino-NAD+. Reaction R03005 (L1F33_03505), as in step 4 of reaction sequence 21.
9. Deamino-NAD+ <=> NAD+. Reaction R00257 (L1F33_13130), as in step 5 of reaction sequence 21.

## Reaction sequence 65 (genes listed for only part of it)
1. Sulfur-carrier protein <=> Adenylyl-[sulfur-carrier protein]. Reaction R07459. No gene is listed for this step.
2. Adenylyl-[sulfur-carrier protein] <=> Thiocarboxy-[sulfur-carrier protein]. Reaction R07461. No gene is listed for this step.
3. New starting compound: L-Tyrosine <=> Iminoglycine. Reaction R10246. No gene is listed for this step.
4. 1-Deoxy-D-xylulose 5-phosphate + Iminoglycine + Thiocarboxy-[sulfur-carrier protein] <=> 2-[(2R,5Z)-2-Carboxy-4-methylthiazol-5(2H)-ylidene]ethyl phosphate. 1-Deoxy-D-xylulose 5-phosphate + Iminoglycine + Thiocarboxy-[sulfur-carrier protein] <=> 2-[(2R,5Z)-2-Carboxy-4-methylthiazol-5(2H)-ylidene]ethyl phosphate + Sulfur-carrier protein + 2 H2O (R10247, EC 2.8.1.10). Catalysed by thiazole synthase: L1F33_02835.
5. 2-[(2R,5Z)-2-Carboxy-4-methylthiazol-5(2H)-ylidene]ethyl phosphate <=> 2-(2-Carboxy-4-methylthiazol-5-yl)ethyl phosphate. Reaction R09977. No gene is listed for this step.
6. New starting compound: Aminoimidazole ribotide <=> 4-Amino-2-methyl-5-(phosphooxymethyl)pyrimidine. Aminoimidazole ribotide + S-Adenosyl-L-methionine <=> 4-Amino-2-methyl-5-(phosphooxymethyl)pyrimidine + 5'-Deoxyadenosine + L-Methionine + Formate + CO (R03472, EC 4.1.99.17). Catalysed by phosphomethylpyrimidine synthase: thiC (L1F33_06480).
7. 4-Amino-2-methyl-5-(phosphooxymethyl)pyrimidine <=> 4-Amino-5-hydroxymethyl-2-methylpyrimidine diphosphate. ATP + 4-Amino-2-methyl-5-(phosphooxymethyl)pyrimidine <=> ADP + 4-Amino-5-hydroxymethyl-2-methylpyrimidine diphosphate (R04509, EC 2.7.4.7). Catalysed by hydroxymethylpyrimidine/phosphomethylpyrimidine kinase: thiD (L1F33_06285).
8. 4-Amino-5-hydroxymethyl-2-methylpyrimidine diphosphate + 2-(2-Carboxy-4-methylthiazol-5-yl)ethyl phosphate <=> Thiamin monophosphate. 4-Amino-5-hydroxymethyl-2-methylpyrimidine diphosphate + 2-(2-Carboxy-4-methylthiazol-5-yl)ethyl phosphate <=> Thiamin monophosphate + Diphosphate + CO2 (R10712, EC 2.5.1.3). Catalysed by thiamine-phosphate pyrophosphorylase: L1F33_02010, thiE (L1F33_12435).
9. Thiamin monophosphate <=> Thiamin diphosphate. ATP + Thiamin monophosphate <=> ADP + Thiamin diphosphate (R00617, EC 2.7.4.16). Catalysed by thiamine-monophosphate kinase: thiL (L1F33_09185).

## Reaction sequence 66 (genes listed for only part of it)
1. D-Erythrose 4-phosphate <=> 4-Phospho-D-erythronate. Reaction R01825. No gene is listed for this step.
2. 4-Phospho-D-erythronate <=> 2-Oxo-3-hydroxy-4-phosphobutanoate. Reaction R04210. No gene is listed for this step.
3. 2-Oxo-3-hydroxy-4-phosphobutanoate <=> O-Phospho-4-hydroxy-L-threonine. O-Phospho-4-hydroxy-L-threonine + 2-Oxoglutarate <=> 2-Oxo-3-hydroxy-4-phosphobutanoate + L-Glutamate (R05085, EC 2.6.1.52). Catalysed by phosphoserine aminotransferase: L1F33_06090.
4. O-Phospho-4-hydroxy-L-threonine <=> 2-Amino-3-oxo-4-phosphonooxybutyrate. O-Phospho-4-hydroxy-L-threonine + NAD+ <=> 2-Amino-3-oxo-4-phosphonooxybutyrate + NADH + H+ (R05681, EC 1.1.1.262). Catalysed by 4-hydroxythreonine-4-phosphate dehydrogenase: pdxA (L1F33_07125).
5. 2-Amino-3-oxo-4-phosphonooxybutyrate <=> 3-Amino-2-oxopropyl phosphate. 2-Amino-3-oxo-4-phosphonooxybutyrate <=> 3-Amino-2-oxopropyl phosphate + CO2 (R07406, EC 1.1.1.262). Catalysed by 4-hydroxythreonine-4-phosphate dehydrogenase: pdxA.
6. 3-Amino-2-oxopropyl phosphate <=> Pyridoxine phosphate. 3-Amino-2-oxopropyl phosphate + 1-Deoxy-D-xylulose 5-phosphate <=> Pyridoxine phosphate + Orthophosphate + 2 H2O (R05838, EC 2.6.99.2). Catalysed by pyridoxine 5-phosphate synthase: L1F33_09325.
7. Pyridoxine phosphate <=> Pyridoxal phosphate. Pyridoxine phosphate + Oxygen <=> Hydrogen peroxide + Pyridoxal phosphate (R00278, EC 1.4.3.5). Catalysed by pyridoxamine 5'-phosphate oxidase: pdxH (L1F33_03570), L1F33_09565.

## Reaction sequence 67 (genes listed for only part of it)
1. Oxaloacetate + Propanoyl-CoA <=> 2-Methylcitrate. Reaction R00931. No gene is listed for this step.
2. 2-Methylcitrate <=> 2-Methyl-trans-aconitate. Reaction R11263. No gene is listed for this step.
3. 2-Methyl-trans-aconitate <=> (Z)-But-2-ene-1,2,3-tricarboxylate. Reaction R11264. No gene is listed for this step.
4. (Z)-But-2-ene-1,2,3-tricarboxylate <=> (2S,3R)-3-Hydroxybutane-1,2,3-tricarboxylate. (2S,3R)-3-Hydroxybutane-1,2,3-tricarboxylate <=> (Z)-But-2-ene-1,2,3-tricarboxylate + H2O (R04425, EC 4.2.1.99). Catalysed by aconitate hydratase A / 2-methylisocitrate dehydratase: acnA.
5. (2S,3R)-3-Hydroxybutane-1,2,3-tricarboxylate <=> Succinate. (2S,3R)-3-Hydroxybutane-1,2,3-tricarboxylate <=> Pyruvate + Succinate (R00409, EC 4.1.3.30). Catalysed by isocitrate/methylisocitrate lyase: L1F33_10795.
6. Succinate <=> Fumarate. Reaction R02164 (sdhA, L1F33_12150, sdhC, sdhD), as in step 8 of reaction sequence 2.
7. Fumarate <=> (S)-Malate. Reaction R01082 (L1F33_03340, fumC), as in step 9 of reaction sequence 2.
8. (S)-Malate <=> Oxaloacetate. Reaction R00342 (mdh), as in step 10 of reaction sequence 2.

## Reaction sequence 68 (genes listed for only part of it)
1. L-Tyrosine <=> 3-(4-Hydroxyphenyl)pyruvate. L-Tyrosine + 2-Oxoglutarate <=> 3-(4-Hydroxyphenyl)pyruvate + L-Glutamate (R00734, EC 2.6.1.57, 2.6.1.9). Catalysed by histidinol-phosphate aminotransferase: hisC; aromatic-amino-acid transaminase: L1F33_00485.
2. 3-(4-Hydroxyphenyl)pyruvate <=> Homogentisate. 3-(4-Hydroxyphenyl)pyruvate + Oxygen <=> Homogentisate + CO2 (R02521, EC 1.13.11.27). Catalysed by 4-hydroxyphenylpyruvate dioxygenase: hppD (L1F33_11755).
3. Homogentisate <=> 4-Maleylacetoacetate. Reaction R02519. No gene is listed for this step.
4. 4-Maleylacetoacetate <=> 4-Fumarylacetoacetate (R03181, EC 5.2.1.2). Catalysed by maleylacetoacetate isomerase: maiA (L1F33_06855).
5. 4-Fumarylacetoacetate <=> Acetoacetate + Fumarate. Acetoacetate + Fumarate <=> 4-Fumarylacetoacetate + H2O (R01364, EC 3.7.1.2). Catalysed by fumarylacetoacetate (FAA) hydrolase: L1F33_06850.

## Reaction sequence 69
1. Sulfate <=> Adenylyl sulfate. ATP + Sulfate <=> Diphosphate + Adenylyl sulfate (R00529, EC 2.7.7.4). Catalysed by bifunctional enzyme CysN/CysC: cysC (L1F33_00555), L1F33_04895; sulfate adenylyltransferase subunit 2: cysD (L1F33_04890).
2. Adenylyl sulfate <=> 3'-Phosphoadenylyl sulfate. ATP + Adenylyl sulfate <=> ADP + 3'-Phosphoadenylyl sulfate (R00509, EC 2.7.1.25). Catalysed by bifunctional enzyme CysN/CysC: cysC, L1F33_04895.
3. 3'-Phosphoadenylyl sulfate <=> Sulfite. Thioredoxin + 3'-Phosphoadenylyl sulfate <=> Thioredoxin disulfide + Sulfite + Adenosine 3',5'-bisphosphate (R02021, EC 1.8.4.8). Catalysed by phosphoadenosine phosphosulfate reductase: L1F33_04880.
4. Sulfite <=> Hydrogen sulfide. Hydrogen sulfide + 3 NADP+ + 3 H2O <=> Sulfite + 3 NADPH + 3 H+ (R00858, EC 1.8.1.2). Catalysed by sulfite reductase (NADPH) hemoprotein beta-component: L1F33_04870.

## Reaction sequence 70 (genes listed for only part of it)
1. D-Glucose 1-phosphate <=> CDP-glucose. CTP + D-Glucose 1-phosphate <=> Diphosphate + CDP-glucose (R00956, EC 2.7.7.33). Catalysed by glucose-1-phosphate cytidylyltransferase: rfbF (L1F33_14450).
2. CDP-glucose <=> CDP-4-dehydro-6-deoxy-D-glucose. CDP-glucose <=> CDP-4-dehydro-6-deoxy-D-glucose + H2O (R02426, EC 4.2.1.45). Catalysed by CDP-glucose 4,6-dehydratase: rfbG (L1F33_14455).
3. CDP-4-dehydro-6-deoxy-D-glucose <=> CDP-4-dehydro-3,6-dideoxy-D-glucose. CDP-4-dehydro-3,6-dideoxy-D-glucose + NAD+ + H2O <=> CDP-4-dehydro-6-deoxy-D-glucose + NADH + H+ (R03391, EC 1.17.1.1). Catalysed by CDP-4-dehydro-6-deoxyglucose reductase, E1: rfbH (L1F33_14460). Alternatively: CDP-4-dehydro-3,6-dideoxy-D-glucose + NADP+ + H2O <=> CDP-4-dehydro-6-deoxy-D-glucose + NADPH + H+ (R03392, EC 1.17.1.1). Catalysed by CDP-4-dehydro-6-deoxyglucose reductase, E1: rfbH.
4. CDP-4-dehydro-3,6-dideoxy-D-glucose <=> CDP-abequose. Reaction R08711. No gene is listed for this step.

## Reaction sequence 71 (genes listed for only part of it)
1. L-Methionine <=> S-Adenosyl-L-methionine. Orthophosphate + Diphosphate + S-Adenosyl-L-methionine <=> ATP + L-Methionine + H2O (R00177, EC 2.5.1.6). Catalysed by S-adenosylmethionine synthetase: metK (L1F33_01865).
2. S-Adenosyl-L-methionine <=> S-Adenosyl-L-homocysteine. S-Adenosyl-L-methionine + DNA cytosine <=> S-Adenosyl-L-homocysteine + 5-Methylcytosine in DNA (R04858, EC 2.1.1.37). Catalysed by DNA (cytosine-5)-methyltransferase 1: L1F33_01575, L1F33_03395.
3. S-Adenosyl-L-homocysteine <=> L-Homocysteine. S-Adenosyl-L-homocysteine + H2O <=> Adenosine + L-Homocysteine (R00192, EC 3.13.2.1). Catalysed by adenosylhomocysteinase: ahcY (L1F33_12960).
4. L-Serine + L-Homocysteine <=> L-Cystathionine. Reaction R01290. No gene is listed for this step.

## Reaction sequence 72 (genes listed for only part of it)
1. Tetrahydrofolate <=> 5,10-Methylenetetrahydrofolate. 5,10-Methylenetetrahydrofolate + Glycine + H2O <=> Tetrahydrofolate + L-Serine (R00945, EC 2.1.2.1). Catalysed by glycine hydroxymethyltransferase: L1F33_11075.
2. 5,10-Methylenetetrahydrofolate <=> 5,10-Methenyltetrahydrofolate. 5,10-Methylenetetrahydrofolate + NADP+ <=> 5,10-Methenyltetrahydrofolate + NADPH (R01220, EC 1.5.1.5). Catalysed by methylenetetrahydrofolate dehydrogenase (NADP+) / methenyltetrahydrofolate cyclohydrolase: folD (L1F33_04755).
3. 5,10-Methenyltetrahydrofolate <=> 10-Formyltetrahydrofolate. 5,10-Methenyltetrahydrofolate + H2O <=> 10-Formyltetrahydrofolate + H+ (R01655, EC 3.5.4.9). Catalysed by methylenetetrahydrofolate dehydrogenase (NADP+) / methenyltetrahydrofolate cyclohydrolase: folD.
4. 10-Formyltetrahydrofolate <=> Tetrahydrofolate. Reaction R00943. No gene is listed for this step.

## Reaction sequence 73 (genes listed for only part of it)
1. L-Valine <=> 3-Methyl-2-oxobutanoic acid. Reaction R01214 (L1F33_13110), as in step 5 of reaction sequence 5.
2. 3-Methyl-2-oxobutanoic acid <=> 2-Dehydropantoate. 5,10-Methylenetetrahydrofolate + 3-Methyl-2-oxobutanoic acid + H2O <=> Tetrahydrofolate + 2-Dehydropantoate (R01226, EC 2.1.2.11). Catalysed by 3-methyl-2-oxobutanoate hydroxymethyltransferase: panB (L1F33_10840).
3. 2-Dehydropantoate <=> (R)-Pantoate. Reaction R02472. No gene is listed for this step.
4. New starting compound: L-Aspartate <=> beta-Alanine. Reaction R00489. No gene is listed for this step.
5. (R)-Pantoate + beta-Alanine <=> Pantothenate. ATP + (R)-Pantoate + beta-Alanine <=> AMP + Diphosphate + Pantothenate (R02473, EC 6.3.2.1). Catalysed by pantoate--beta-alanine ligase: panC (L1F33_03795).

## Reaction sequence 74 (genes listed for only part of it)
1. Pyruvate <=> (R)-2-Methylmalate. Reaction R07399. No gene is listed for this step.
2. (R)-2-Methylmalate <=> 2-Methylmaleate. (R)-2-Methylmalate <=> 2-Methylmaleate + H2O (R03896, EC 4.2.1.35). Catalysed by 3-isopropylmalate/(R)-2-methylmalate dehydratase large subunit: leuC; 3-isopropylmalate/(R)-2-methylmalate dehydratase small subunit: leuD.
3. 2-Methylmaleate <=> D-erythro-3-Methylmalate. 2-Methylmaleate + H2O <=> D-erythro-3-Methylmalate (R03898, EC 4.2.1.35). Catalysed by 3-isopropylmalate/(R)-2-methylmalate dehydratase large subunit: leuC; 3-isopropylmalate/(R)-2-methylmalate dehydratase small subunit: leuD.
4. D-erythro-3-Methylmalate <=> 2-Oxobutanoate. 2-Oxobutanoate + CO2 + NADH + H+ <=> D-erythro-3-Methylmalate + NAD+ (R00994, EC 1.1.1.85). Catalysed by 3-isopropylmalate dehydrogenase: leuB.

## Reaction sequence 75 (genes listed for only part of it)
1. L-Arginine <=> N2-Succinyl-L-arginine. Succinyl-CoA + L-Arginine <=> CoA + N2-Succinyl-L-arginine (R00832, EC 2.3.1.109). Catalysed by arginine N-succinyltransferase: L1F33_07105.
2. N2-Succinyl-L-arginine <=> N2-Succinyl-L-ornithine. N2-Succinyl-L-arginine + 2 H2O <=> N2-Succinyl-L-ornithine + CO2 + 2 Ammonia (R04189, EC 3.5.3.23). Catalysed by succinylarginine dihydrolase: L1F33_07100.
3. N2-Succinyl-L-ornithine <=> N-Succinyl-L-glutamate 5-semialdehyde. Reaction R04217. No gene is listed for this step.
4. N-Succinyl-L-glutamate 5-semialdehyde <=> N-Succinyl-L-glutamate. N-Succinyl-L-glutamate 5-semialdehyde + NAD+ + H2O <=> N-Succinyl-L-glutamate + NADH + H+ (R05049, EC 1.2.1.71). Catalysed by succinylglutamic semialdehyde dehydrogenase: astD (L1F33_09480).
5. N-Succinyl-L-glutamate <=> L-Glutamate. Reaction R00411. No gene is listed for this step.

## Reaction sequence 76 (genes listed for only part of it)
1. GMP <=> Guanosine. GMP + H2O <=> Guanosine + Orthophosphate (R01227, EC 3.1.3.5). Catalysed by 5'-nucleotidase: L1F33_01935; 5'/3'-nucleotidase: surE.
2. Guanosine <=> Guanine. Guanosine + Orthophosphate <=> Guanine + alpha-D-Ribose 1-phosphate (R02147, EC 2.4.2.1). Catalysed by purine-nucleoside/S-methyl-5'-thioadenosine phosphorylase / adenosine deaminase: pgeF.
3. Guanine <=> Xanthine. Reaction R01676. No gene is listed for this step.
4. Xanthine <=> Urate. Reaction R02103 (L1F33_01435, L1F33_04930, L1F33_01430, L1F33_04925, L1F33_01425, paoA), as in step 7 of reaction sequence 17.

## Reaction sequence 77 (genes listed for only part of it)
1. 5-(2-Hydroxyethyl)-4-methylthiazole <=> 4-Methyl-5-(2-phosphooxyethyl)thiazole. Reaction R04448. No gene is listed for this step.
2. New starting compound: 4-Amino-5-hydroxymethyl-2-methylpyrimidine <=> 4-Amino-2-methyl-5-(phosphooxymethyl)pyrimidine. ATP + 4-Amino-5-hydroxymethyl-2-methylpyrimidine <=> ADP + 4-Amino-2-methyl-5-(phosphooxymethyl)pyrimidine (R03471, EC 2.7.1.49). Catalysed by hydroxymethylpyrimidine/phosphomethylpyrimidine kinase: thiD.
3. 4-Amino-2-methyl-5-(phosphooxymethyl)pyrimidine <=> 4-Amino-5-hydroxymethyl-2-methylpyrimidine diphosphate. Reaction R04509 (thiD), as in step 7 of reaction sequence 65.
4. 4-Amino-5-hydroxymethyl-2-methylpyrimidine diphosphate + 4-Methyl-5-(2-phosphooxyethyl)thiazole <=> Thiamin monophosphate. 4-Amino-5-hydroxymethyl-2-methylpyrimidine diphosphate + 4-Methyl-5-(2-phosphooxyethyl)thiazole <=> Diphosphate + Thiamin monophosphate (R03223, EC 2.5.1.3). Catalysed by thiamine-phosphate pyrophosphorylase: L1F33_02010, thiE.

## Reaction sequence 78 (genes listed for only part of it)
1. Dimethylallyl diphosphate + Isopentenyl diphosphate <=> Geranyl diphosphate. Dimethylallyl diphosphate + Isopentenyl diphosphate <=> Diphosphate + Geranyl diphosphate (R01658, EC 2.5.1.1). Catalysed by farnesyl diphosphate synthase: L1F33_11000.
2. Geranyl diphosphate + Isopentenyl diphosphate <=> trans,trans-Farnesyl diphosphate. Geranyl diphosphate + Isopentenyl diphosphate <=> Diphosphate + trans,trans-Farnesyl diphosphate (R02003, EC 2.5.1.10). Catalysed by farnesyl diphosphate synthase: L1F33_11000.
3. trans,trans-Farnesyl diphosphate + Isopentenyl diphosphate <=> Geranylgeranyl diphosphate. Reaction R02061. No gene is listed for this step.

## Reaction sequence 79 (genes listed for only part of it)
1. Lycopene <=> delta-Carotene. Reaction R06963. No gene is listed for this step.
2. delta-Carotene <=> alpha-Carotene (R06962, EC 5.5.1.19). Catalysed by lycopene beta-cyclase: crtY.
3. alpha-Carotene <=> Zeinoxanthin. alpha-Carotene + 2 Reduced ferredoxin + H+ + Oxygen <=> Zeinoxanthin + 2 Oxidized ferredoxin + H2O (R07530, EC 1.14.15.24). Catalysed by beta-carotene 3-hydroxylase: L1F33_13505.
4. Zeinoxanthin <=> Lutein. Reaction R07531. No gene is listed for this step.

## Reaction sequence 80 (genes listed for only part of it)
1. 1,6-Anhydro-N-acetyl-beta-muramate <=> N-Acetylmuramic acid 6-phosphate. Reaction R12755. No gene is listed for this step.
2. N-Acetylmuramic acid 6-phosphate <=> N-Acetylmuramate. Reaction R11785. No gene is listed for this step.
3. N-Acetylmuramate <=> N-Acetylmuramic acid alpha-1-phosphate. N-Acetylmuramate + ATP <=> N-Acetylmuramic acid alpha-1-phosphate + ADP (R11024, EC 2.7.1.221). Catalysed by N-acetylmuramate 1-kinase: L1F33_12945.
4. N-Acetylmuramic acid alpha-1-phosphate <=> UDP-N-acetylmuramate. N-Acetylmuramic acid alpha-1-phosphate + UTP <=> UDP-N-acetylmuramate + Diphosphate (R11025, EC 2.7.7.99). Catalysed by N-acetyl-alpha-D-muramate 1-phosphate uridylyltransferase: L1F33_12940.

## Further reactions
- (25R)-3alpha,7alpha,12alpha-Trihydroxy-5beta-cholestan-26-oyl-CoA <=> (25S)-3alpha,7alpha,12alpha-Trihydroxy-5beta-cholestan-26-oyl-CoA (R08734, EC 5.1.99.4). Catalysed by alpha-methylacyl-CoA racemase: L1F33_00205.
- (25R)-3alpha,7alpha-Dihydroxy-5beta-cholestanoyl-CoA <=> (25S)-3alpha,7alpha-Dihydroxy-5beta-cholestanoyl-CoA (R08739, EC 5.1.99.4). Catalysed by alpha-methylacyl-CoA racemase: L1F33_00205.
- 2-Hydroxymuconate <=> gamma-Oxalocrotonate (R03966, EC 5.3.2.6). Catalysed by 4-oxalocrotonate tautomerase: L1F33_00515.
- 2-Hydroxy-5-methyl-cis,cis-muconate <=> 2-Oxo-5-methyl-cis-muconate (R05389, EC 5.3.2.6). Catalysed by 4-oxalocrotonate tautomerase: L1F33_00515.
- 3-Oxo-OPC8-CoA <=> OPC6-CoA. OPC6-CoA + Acetyl-CoA <=> CoA + 3-Oxo-OPC8-CoA (R07891, EC 2.3.1.16). Catalysed by acetyl-CoA acyltransferase: L1F33_02215, L1F33_05640.
- 3-Oxo-OPC6-CoA <=> OPC4-CoA. OPC4-CoA + Acetyl-CoA <=> CoA + 3-Oxo-OPC6-CoA (R07895, EC 2.3.1.16). Catalysed by acetyl-CoA acyltransferase: L1F33_02215, L1F33_05640.
- 3-Oxo-OPC4-CoA <=> (+)-7-Isojasmonic acid CoA. (+)-7-Isojasmonic acid CoA + Acetyl-CoA <=> CoA + 3-Oxo-OPC4-CoA (R07899, EC 2.3.1.16). Catalysed by acetyl-CoA acyltransferase: L1F33_02215, L1F33_05640.
- 2-Oxoglutarate <=> L-Glutamate. L-Glutamate + NADP+ + H2O <=> 2-Oxoglutarate + Ammonia + NADPH + H+ (R00248, EC 1.4.1.13, 1.4.1.4). Catalysed by glutamate dehydrogenase (NADP+): gdhA (L1F33_07925); glutamate synthase (NADPH) large chain: gltB (L1F33_02245); glutamate synthase (NADPH) small chain: L1F33_02250.
- 5'-Methylthioadenosine <=> S-Methyl-5-thio-D-ribose 1-phosphate. 5'-Methylthioadenosine + Orthophosphate <=> Adenine + S-Methyl-5-thio-D-ribose 1-phosphate (R01402, EC 2.4.2.28). Catalysed by 5'-methylthioadenosine phosphorylase: L1F33_04830; purine-nucleoside/S-methyl-5'-thioadenosine phosphorylase / adenosine deaminase: pgeF.
- 4-Methylthio-2-oxobutanoic acid <=> L-Methionine. 4-Methylthio-2-oxobutanoic acid + L-Glutamate <=> L-Methionine + 2-Oxoglutarate (R07396, EC 2.6.1.57). Catalysed by aromatic-amino-acid transaminase: L1F33_00485.
- Dolichyl phosphate D-mannose + [Protein]-L-serine <=> (Man)1 (Ser/Thr)1. Dolichyl phosphate D-mannose + [Protein]-L-serine <=> Dolichyl phosphate + G13027 (R07620, EC 2.4.1.109). Catalysed by dolichyl-phosphate-mannose-protein mannosyltransferase: L1F33_07755.
- 5-Oxopentanoate <=> Glutarate. 5-Oxopentanoate + NAD+ + H2O <=> Glutarate + NADH + H+ (R02401, EC 1.2.1.20). Catalysed by succinate-semialdehyde dehydrogenase / glutarate-semialdehyde dehydrogenase: L1F33_04185, L1F33_07285.
- Glutarate <=> Glutaryl-CoA. Glutarate + Succinyl-CoA <=> Glutaryl-CoA + Succinate (R13035, EC 2.8.3.-). Catalysed by glutaryl-CoA transferase: L1F33_13200.
- Glutaryl-CoA <=> Crotonoyl-CoA. Glutaryl-CoA + Electron-transferring flavoprotein <=> Crotonoyl-CoA + Reduced electron-transferring flavoprotein + CO2 (R02488, EC 1.3.8.6). Catalysed by glutaryl-CoA dehydrogenase: L1F33_06860.
- L-Lysine <=> D-Lysine (R00460, EC 5.1.1.10). Catalysed by amino-acid racemase: L1F33_08760.
- Hydrogenobyrinate a,c diamide <=> Cob(II)yrinate a,c diamide. Hydrogenobyrinate a,c diamide + Cobalt ion + ATP + H2O <=> Cob(II)yrinate a,c diamide + Orthophosphate + ADP + H+ (R05227, EC 6.6.1.2). Catalysed by cobaltochelatase CobS: cobS (L1F33_09260); cobaltochelatase CobT: cobT (L1F33_07325).
- Hydroxypyruvate <=> D-Glycerate. D-Glycerate + NAD+ <=> Hydroxypyruvate + NADH + H+ (R01388, EC 1.1.1.26). Catalysed by glyoxylate reductase: L1F33_12095.
- 2-Phosphoglycolate <=> Glycolate. 2-Phosphoglycolate + H2O <=> Glycolate + Orthophosphate (R01334, EC 3.1.3.18). Catalysed by phosphoglycolate phosphatase: L1F33_05535, L1F33_07215.
- Demethylmenaquinol <=> Menaquinol. Demethylmenaquinol + S-Adenosyl-L-methionine <=> Menaquinol + S-Adenosyl-L-homocysteine (R09736, EC 2.1.1.163). Catalysed by demethylmenaquinone methyltransferase / 2-methoxy-6-polyprenyl-1,4-benzoquinol methylase: L1F33_14345.
- Cob(II)yrinate a,c diamide <=> Adenosyl cobyrinate a,c diamide. 2 ATP + 2 Cob(II)yrinate a,c diamide + [Reduced NADPH---hemoprotein reductase] <=> 2 Triphosphate + 2 Adenosyl cobyrinate a,c diamide + [Oxidized NADPH---hemoprotein reductase] (R12184, EC 2.5.1.17). Catalysed by cob(I)alamin adenosyltransferase: L1F33_04155.
- trans-Cinnamate <=> cis-3-(3-Carboxyethenyl)-3,5-cyclohexadiene-1,2-diol. trans-Cinnamate + Oxygen + NADH + H+ <=> cis-3-(3-Carboxyethenyl)-3,5-cyclohexadiene-1,2-diol + NAD+ (R06783, EC 1.14.12.19). Catalysed by 3-phenylpropionate/trans-cinnamate dioxygenase ferredoxin reductase component: L1F33_02405.
- 2-(1,2-Epoxy-1,2-dihydrophenyl)acetyl-CoA <=> 2-Oxepin-2(3H)-ylideneacetyl-CoA (R09837, EC 5.3.3.18). Catalysed by 2-(1,2-epoxy-1,2-dihydrophenyl)acetyl-CoA isomerase: L1F33_00215.
- 3-Oxo-5,6-dehydrosuberyl-CoA <=> 5-Carboxy-2-pentenoyl-CoA. 3-Oxo-5,6-dehydrosuberyl-CoA + CoA <=> 5-Carboxy-2-pentenoyl-CoA + Acetyl-CoA (R09839, EC 2.3.1.223). Catalysed by 2-(1,2-epoxy-1,2-dihydrophenyl)acetyl-CoA isomerase: L1F33_00215.
- 5-Carboxy-2-pentenoyl-CoA <=> (3S)-3-Hydroxyadipyl-CoA. 5-Carboxy-2-pentenoyl-CoA + H2O <=> (3S)-3-Hydroxyadipyl-CoA (R06942, EC 4.2.1.17). Catalysed by enoyl-CoA hydratase: L1F33_13915.
- (3S)-3-Hydroxyadipyl-CoA <=> 3-Oxoadipyl-CoA. (3S)-3-Hydroxyadipyl-CoA + NAD+ <=> 3-Oxoadipyl-CoA + NADH + H+ (R06941, EC 1.1.1.157). Catalysed by 3-hydroxybutyryl-CoA dehydrogenase: L1F33_04160.
- 3-Oxoadipyl-CoA <=> Succinyl-CoA. Succinyl-CoA + Acetyl-CoA <=> CoA + 3-Oxoadipyl-CoA (R00829, EC 2.3.1.16). Catalysed by acetyl-CoA acyltransferase: L1F33_02215, L1F33_05640.
- Coproporphyrin III <=> Fe-coproporphyrin III. Fe-coproporphyrin III + 2 H+ <=> Coproporphyrin III + Fe2+ (R11329, EC 4.99.1.9). Catalysed by protoporphyrin/coproporphyrin ferrochelatase: hemH.
- Glycine <=> 5-Aminolevulinate. Succinyl-CoA + Glycine <=> 5-Aminolevulinate + CoA + CO2 (R00830, EC 2.3.1.37). Catalysed by 5-aminolevulinate synthase: hemA (L1F33_07635).
- Anthraniloyl-CoA <=> 2-Methylquinolin-4-ol. Anthraniloyl-CoA + 2 Malonyl-CoA <=> 2-Methylquinolin-4-ol + 3 CO2 + 3 CoA (R12049, EC 2.3.1.-). Catalysed by acyl carrier protein: L1F33_04060, L1F33_10020, L1F33_12240.
- Indoleglycerol phosphate <=> Indole. Indoleglycerol phosphate <=> Indole + D-Glyceraldehyde 3-phosphate (R02340, EC 4.2.1.20). Catalysed by tryptophan synthase alpha chain: trpA; tryptophan synthase beta chain: trpB.
- Acetate <=> Acetyl-CoA. ATP + Acetate + CoA <=> AMP + Diphosphate + Acetyl-CoA (R00235, EC 6.2.1.1). Catalysed by acetyl-CoA synthetase: acs (L1F33_00210).
- D-Glucose 1-phosphate <=> UDP-glucose. UTP + D-Glucose 1-phosphate <=> Diphosphate + UDP-glucose (R00289, EC 2.7.7.9). Catalysed by UTP--glucose-1-phosphate uridylyltransferase: galU (L1F33_12610).
- 5,10-Methylenetetrahydrofolate <=> 5-Methyltetrahydrofolate. 5-Methyltetrahydrofolate + NAD+ <=> 5,10-Methylenetetrahydrofolate + NADH + H+ (R07168, EC 1.5.1.54). Catalysed by methylenetetrahydrofolate reductase (NADH): metF (L1F33_13975).
- Thiamin monophosphate <=> Thiamine. Thiamin monophosphate + H2O <=> Thiamine + Orthophosphate (R02135, EC 3.1.3.1). Catalysed by alkaline phosphatase: L1F33_02125.
- 2-trans,6-trans-Farnesal <=> Farnesoic acid. 2-trans,6-trans-Farnesal + NAD+ + H2O <=> Farnesoic acid + NADH + H+ (R08146, EC 1.2.1.3). Catalysed by aldehyde dehydrogenase (NAD+): L1F33_00200.
- L-Threonine <=> 2-Oxobutanoate. L-Threonine <=> 2-Oxobutanoate + Ammonia (R00996, EC 4.3.1.19). Catalysed by threonine dehydratase: L1F33_05780, L1F33_07595.
- Ammonia <=> L-Glutamine. ATP + L-Glutamate + Ammonia <=> ADP + Orthophosphate + L-Glutamine (R00253, EC 6.3.1.2). Catalysed by glutamine synthetase: glnA (L1F33_05825).
- (2R)-3-Sulfolactate <=> 3-Sulfopyruvate. (2R)-3-Sulfolactate + NAD+ <=> 3-Sulfopyruvate + NADH + H+ (R07136, EC 1.1.1.37). Catalysed by malate dehydrogenase: mdh.
- 3-Oxopropanoate <=> Acetyl-CoA. 3-Oxopropanoate + CoA + NAD+ <=> Acetyl-CoA + CO2 + NADH + H+ (R00705, EC 1.2.1.18, 1.2.1.27). Catalysed by malonate-semialdehyde dehydrogenase (acetylating) / methylmalonate-semialdehyde dehydrogenase: L1F33_13890.
- 3-Oxopropanoate <=> Acetyl-CoA. 3-Oxopropanoate + CoA + NADP+ <=> Acetyl-CoA + CO2 + NADPH + H+ (R00706, EC 1.2.1.18). Catalysed by malonate-semialdehyde dehydrogenase (acetylating) / methylmalonate-semialdehyde dehydrogenase: L1F33_13890.
- Palmitoyl-CoA <=> 3-Dehydrosphinganine. Palmitoyl-CoA + L-Serine <=> 3-Dehydrosphinganine + CoA + CO2 (R01281, EC 2.3.1.50). Catalysed by serine palmitoyltransferase: L1F33_04055.
- Acetoacetate <=> (R)-3-Hydroxybutanoate. (R)-3-Hydroxybutanoate + NAD+ <=> Acetoacetate + NADH + H+ (R01361, EC 1.1.1.30). Catalysed by 3-hydroxybutyrate dehydrogenase: L1F33_10745.
- L-Serine <=> Pyruvate. L-Serine <=> Pyruvate + Ammonia (R00220, EC 4.3.1.17, 4.3.1.19). Catalysed by L-serine dehydratase: L1F33_04600; threonine dehydratase: L1F33_05780, L1F33_07595.
- 3-Aminopropanal <=> beta-Alanine. 3-Aminopropanal + NAD+ + H2O <=> beta-Alanine + NADH + H+ (R00904, EC 1.2.1.3). Catalysed by aldehyde dehydrogenase (NAD+): L1F33_00200.
- 8-Amino-7-(carboxyamino)nonanoate <=> Dethiobiotin. 8-Amino-7-(carboxyamino)nonanoate + ATP <=> Dethiobiotin + ADP + Orthophosphate (R12934, EC 6.3.3.3). Catalysed by dethiobiotin synthetase: bioD.
- L-Histidine <=> Hercynine. L-Histidine + 3 S-Adenosyl-L-methionine + H+ <=> Hercynine + 3 S-Adenosyl-L-homocysteine (R01169, EC 2.1.1.44). Catalysed by L-histidine Nalpha-methyltransferase: egtD (L1F33_07550).
- 1D-myo-Inositol 3-phosphate <=> myo-Inositol. 1D-myo-Inositol 3-phosphate + H2O <=> myo-Inositol + Orthophosphate (R01187, EC 3.1.3.25). Catalysed by myo-inositol-1(or 4)-monophosphatase: L1F33_03650, L1F33_12410.
- N4-Acetylaminobutanal <=> 4-Acetamidobutanoate. N4-Acetylaminobutanal + NAD+ + H2O <=> 4-Acetamidobutanoate + NADH + H+ (R05050, EC 1.2.1.3). Catalysed by aldehyde dehydrogenase (NAD+): L1F33_00200.
- UDP-alpha-D-galactose <=> UDP-glucose. UDP-glucose <=> UDP-alpha-D-galactose (R00291, EC 5.1.3.2). Catalysed by UDP-glucose 4-epimerase: galE (L1F33_12700).
- 1-Acyl-sn-glycerol 3-phosphate <=> Phosphatidate. Phosphatidate + CoA <=> 1-Acyl-sn-glycerol 3-phosphate + Acyl-CoA (R02241, EC 2.3.1.51). Catalysed by 1-acyl-sn-glycerol-3-phosphate acyltransferase: L1F33_01090.
- 2,5-Dioxopentanoate <=> 2-Oxoglutarate. 2,5-Dioxopentanoate + NADP+ + H2O <=> 2-Oxoglutarate + NADPH + H+ (R00264, EC 1.2.1.3). Catalysed by aldehyde dehydrogenase (NAD+): L1F33_00200.
- (S)-1-Pyrroline-5-carboxylate <=> L-Proline. L-Proline + NAD+ <=> (S)-1-Pyrroline-5-carboxylate + NADH + H+ (R01248, EC 1.5.1.2). Catalysed by pyrroline-5-carboxylate reductase: proC.
- 3-(Methylthio)propanoyl-CoA <=> 3-(Methylthio)acryloyl-CoA. 3-(Methylthio)propanoyl-CoA + Acceptor <=> 3-(Methylthio)acryloyl-CoA + Reduced acceptor (R11130, EC 1.3.99.41). Catalysed by 3-(methylsulfanyl)propanoyl-CoA dehydrogenase: L1F33_03165, L1F33_11340.
- Canthaxanthin <=> Phoenicoxanthin. Canthaxanthin + 2 Reduced ferredoxin + H+ + Oxygen <=> Phoenicoxanthin + 2 Oxidized ferredoxin + H2O (R07568, EC 1.14.15.24). Catalysed by beta-carotene 3-hydroxylase: L1F33_13505.
- Phoenicoxanthin <=> Astaxanthin. Phoenicoxanthin + 2 Reduced ferredoxin + H+ + Oxygen <=> Astaxanthin + 2 Oxidized ferredoxin + H2O (R07572, EC 1.14.15.24). Catalysed by beta-carotene 3-hydroxylase: L1F33_13505.
- Succinate semialdehyde <=> Succinate. Succinate semialdehyde + NAD+ + H2O <=> Succinate + NADH + H+ (R00713, EC 1.2.1.16). Catalysed by succinate-semialdehyde dehydrogenase / glutarate-semialdehyde dehydrogenase: L1F33_04185, L1F33_07285.
- Succinate semialdehyde <=> Succinate. Succinate semialdehyde + NADP+ + H2O <=> Succinate + NADPH + H+ (R00714, EC 1.2.1.16, 1.2.1.79). Catalysed by succinate-semialdehyde dehydrogenase / glutarate-semialdehyde dehydrogenase: L1F33_04185, L1F33_07285.
- Prephenate <=> L-Arogenate. Oxaloacetate + L-Arogenate <=> L-Aspartate + Prephenate (R01731, EC 2.6.1.57). Catalysed by aromatic-amino-acid transaminase: L1F33_00485.
- L-Ornithine <=> D-Ornithine (R00672, EC 5.1.1.10). Catalysed by amino-acid racemase: L1F33_08760.
- L-Arogenate <=> L-Phenylalanine. L-Arogenate <=> L-Phenylalanine + H2O + CO2 (R00691, EC 4.2.1.51). Catalysed by prephenate dehydratase: L1F33_14155.
- L-Ornithine <=> Putrescine. L-Ornithine <=> Putrescine + CO2 (R00670, EC 4.1.1.17). Catalysed by ornithine decarboxylase: L1F33_07615.
- D-Arginine <=> 5-Guanidino-2-oxopentanoate. D-Arginine + Acceptor + H2O <=> 5-Guanidino-2-oxopentanoate + Ammonia + Reduced acceptor (R11018, EC 1.4.99.6). Catalysed by D-arginine dehydrogenase: L1F33_05700.
- Hexadecanoic acid <=> Palmitoyl-CoA. ATP + Hexadecanoic acid + CoA <=> AMP + Palmitoyl-CoA + Diphosphate (R01280, EC 6.2.1.3). Catalysed by long-chain-fatty-acid---CoA ligase: L1F33_02820, L1F33_03490.

This pathway is Metabolic pathways - Qipengyuania spongiae.
KEGG pathway qsp01100
